Biosynthesis of cofactors - Cytobacillus gottheilii
KEGG pathway cgot01240
Organism: Cytobacillus gottheilii (Prokaryotes > Bacteria > Bacilli > Cytobacillus)
Genes are placed on KEGG's reference pathway by orthology. The organism may not use every step.
Only part of this genome's gene assignments is listed here.
Class: Pathway map

Riboflavin biosynthesis, plants and bacteria, GTP => riboflavin/FMN/FAD (module M00125, complete in this genome)
(1) GTP => 2,5-Diamino-6-(5-phospho-D-ribosylamino)pyrimidin-4(3H)-one. GTP + 4 H2O <=> Formate + 2,5-Diamino-6-(5-phospho-D-ribosylamino)pyrimidin-4(3H)-one + 2 Orthophosphate (R00425, EC 3.5.4.25). Catalysed by 3,4-dihydroxy 2-butanone 4-phosphate synthase / GTP cyclohydrolase II: J1899_17910.
(2) 2,5-Diamino-6-(5-phospho-D-ribosylamino)pyrimidin-4(3H)-one => 5-Amino-6-(5'-phosphoribosylamino)uracil. 2,5-Diamino-6-(5-phospho-D-ribosylamino)pyrimidin-4(3H)-one + H2O <=> 5-Amino-6-(5'-phosphoribosylamino)uracil + Ammonia (R03459, EC 3.5.4.26). Catalysed by diaminohydroxyphosphoribosylaminopyrimidine deaminase / 5-amino-6-(5-phosphoribosylamino)uracil reductase: ribD (J1899_17920).
(3) 5-Amino-6-(5'-phosphoribosylamino)uracil => 5-Amino-6-(5'-phospho-D-ribitylamino)uracil. 5-Amino-6-(5'-phospho-D-ribitylamino)uracil + NADP+ <=> 5-Amino-6-(5'-phosphoribosylamino)uracil + NADPH + H+ (R03458, EC 1.1.1.193). Catalysed by diaminohydroxyphosphoribosylaminopyrimidine deaminase / 5-amino-6-(5-phosphoribosylamino)uracil reductase: ribD.
(4) 5-Amino-6-(5'-phospho-D-ribitylamino)uracil => 5-Amino-6-(1-D-ribitylamino)uracil. 5-Amino-6-(5'-phospho-D-ribitylamino)uracil + H2O <=> 5-Amino-6-(1-D-ribitylamino)uracil + Orthophosphate (R07280, EC 3.1.3.104). Catalysed by 5-amino-6-(5-phospho-D-ribitylamino)uracil phosphatase: J1899_07355, J1899_12710.
(5) New starting compound: D-Ribulose 5-phosphate => L-3,4-Dihydroxybutan-2-one 4-phosphate. D-Ribulose 5-phosphate <=> L-3,4-Dihydroxybutan-2-one 4-phosphate + Formate (R07281, EC 4.1.99.12). Catalysed by 3,4-dihydroxy 2-butanone 4-phosphate synthase / GTP cyclohydrolase II: J1899_17910.
(6) 5-Amino-6-(1-D-ribitylamino)uracil + L-3,4-Dihydroxybutan-2-one 4-phosphate => 6,7-Dimethyl-8-(D-ribityl)lumazine. 5-Amino-6-(1-D-ribitylamino)uracil + L-3,4-Dihydroxybutan-2-one 4-phosphate <=> 6,7-Dimethyl-8-(D-ribityl)lumazine + 2 H2O + Orthophosphate (R04457, EC 2.5.1.78). Catalysed by 6,7-dimethyl-8-ribityllumazine synthase: J1899_17905.
(7) 6,7-Dimethyl-8-(D-ribityl)lumazine => Riboflavin. 2 6,7-Dimethyl-8-(D-ribityl)lumazine <=> Riboflavin + 5-Amino-6-(1-D-ribitylamino)uracil (R00066, EC 2.5.1.9). Catalysed by riboflavin synthase: ribE (J1899_17915).
(8) Riboflavin => FMN. ATP + Riboflavin <=> ADP + FMN (R00549, EC 2.7.1.26). Catalysed by riboflavin kinase / FMN adenylyltransferase: ribF (J1899_09915).
(9) FMN => FAD. ATP + FMN <=> Diphosphate + FAD (R00161, EC 2.7.7.2). Catalysed by riboflavin kinase / FMN adenylyltransferase: ribF.

Menaquinone biosynthesis, chorismate (+ polyprenyl-PP) => menaquinol (module M00116, complete in this genome)
(1) Chorismate <=> Isochorismate (R01717, EC 5.4.4.2). Catalysed by menaquinone-specific isochorismate synthase: J1899_17660.
(2) Isochorismate => 2-Succinyl-5-enolpyruvyl-6-hydroxy-3-cyclohexene-1-carboxylate. Isochorismate + 2-Oxoglutarate <=> 2-Succinyl-5-enolpyruvyl-6-hydroxy-3-cyclohexene-1-carboxylate + CO2 (R08165, EC 2.2.1.9). Catalysed by 2-succinyl-5-enolpyruvyl-6-hydroxy-3-cyclohexene-1-carboxylate synthase: menD (J1899_17655).
(3) 2-Succinyl-5-enolpyruvyl-6-hydroxy-3-cyclohexene-1-carboxylate => (1R,6R)-6-Hydroxy-2-succinylcyclohexa-2,4-diene-1-carboxylate. 2-Succinyl-5-enolpyruvyl-6-hydroxy-3-cyclohexene-1-carboxylate <=> (1R,6R)-6-Hydroxy-2-succinylcyclohexa-2,4-diene-1-carboxylate + Pyruvate (R08166, EC 4.2.99.20). Catalysed by 2-succinyl-6-hydroxy-2,4-cyclohexadiene-1-carboxylate synthase: menH (J1899_17650).
(4) (1R,6R)-6-Hydroxy-2-succinylcyclohexa-2,4-diene-1-carboxylate => 2-Succinylbenzoate. 2-Succinylbenzoate + H2O <=> (1R,6R)-6-Hydroxy-2-succinylcyclohexa-2,4-diene-1-carboxylate (R04031, EC 4.2.1.113). Catalysed by o-succinylbenzoate synthase: menC (J1899_12595).
(5) 2-Succinylbenzoate => 2-Succinylbenzoyl-CoA. ATP + 2-Succinylbenzoate + CoA <=> AMP + Diphosphate + 2-Succinylbenzoyl-CoA (R04030, EC 6.2.1.26). Catalysed by o-succinylbenzoate---CoA ligase: J1899_17640.
(6) 2-Succinylbenzoyl-CoA => 1,4-Dihydroxy-2-naphthoyl-CoA. 2-Succinylbenzoyl-CoA <=> 1,4-Dihydroxy-2-naphthoyl-CoA + H2O (R07263, EC 4.1.3.36). Catalysed by naphthoate synthase: menB (J1899_17645).
(7) 1,4-Dihydroxy-2-naphthoyl-CoA => 1,4-Dihydroxy-2-naphthoate. 1,4-Dihydroxy-2-naphthoyl-CoA + H2O <=> 1,4-Dihydroxy-2-naphthoate + CoA (R07262, EC 3.1.2.28). Catalysed by 1,4-dihydroxy-2-naphthoyl-CoA hydrolase: J1899_18125.
(8) 1,4-Dihydroxy-2-naphthoate + all-trans-Polyprenyl diphosphate => Demethylmenaquinol. all-trans-Polyprenyl diphosphate + 1,4-Dihydroxy-2-naphthoate <=> Demethylmenaquinol + Diphosphate + CO2 (R10757, EC 2.5.1.74). Catalysed by 1,4-dihydroxy-2-naphthoate polyprenyltransferase: J1899_17665.
(9) Demethylmenaquinol => Menaquinol. Demethylmenaquinol + S-Adenosyl-L-methionine <=> Menaquinol + S-Adenosyl-L-homocysteine (R09736, EC 2.1.1.163). Catalysed by demethylmenaquinone methyltransferase / 2-methoxy-6-polyprenyl-1,4-benzoquinol methylase: J1899_14180.

Heme biosynthesis, bacteria, glutamyl-tRNA => coproporphyrin III => heme (module M00926, complete in this genome)
(1) L-Glutamyl-tRNA(Glu) => (S)-4-Amino-5-oxopentanoate. L-Glutamyl-tRNA(Glu) + NADPH + H+ <=> (S)-4-Amino-5-oxopentanoate + tRNA(Glu) + NADP+ (R04109, EC 1.2.1.70). Catalysed by glutamyl-tRNA reductase: J1899_16325.
(2) (S)-4-Amino-5-oxopentanoate => 5-Aminolevulinate. 5-Aminolevulinate <=> (S)-4-Amino-5-oxopentanoate (R02272, EC 5.4.3.8). Catalysed by glutamate-1-semialdehyde 2,1-aminomutase: J1899_04910, hemL (J1899_16300).
(3) 5-Aminolevulinate => Porphobilinogen. 2 5-Aminolevulinate <=> Porphobilinogen + 2 H2O (R00036, EC 4.2.1.24). Catalysed by porphobilinogen synthase: hemB (J1899_16305).
(4) Porphobilinogen => Hydroxymethylbilane. 4 Porphobilinogen + H2O <=> Hydroxymethylbilane + 4 Ammonia (R00084, EC 2.5.1.61). Catalysed by hydroxymethylbilane synthase: hemC (J1899_16315).
(5) Hydroxymethylbilane => Uroporphyrinogen III. Hydroxymethylbilane <=> Uroporphyrinogen III + H2O (R03165, EC 4.2.1.75). Catalysed by uroporphyrinogen-III synthase: J1899_16310; uroporphyrinogen III methyltransferase / synthase: cobA (J1899_04400).
(6) Uroporphyrinogen III => Coproporphyrinogen III. Uroporphyrinogen III <=> Coproporphyrinogen III + 4 CO2 (R03197, EC 4.1.1.37). Catalysed by uroporphyrinogen decarboxylase: hemE (J1899_07070).
(7) Coproporphyrinogen III => Coproporphyrin III. Coproporphyrinogen III + 3 Oxygen <=> Coproporphyrin III + 3 Hydrogen peroxide (R04178, EC 1.3.3.15). Catalysed by protoporphyrinogen/coproporphyrinogen III oxidase: hemG (J1899_04730), hemY (J1899_07080).
(8) Coproporphyrin III => Fe-coproporphyrin III. Fe-coproporphyrin III + 2 H+ <=> Coproporphyrin III + Fe2+ (R11329, EC 4.99.1.9). Catalysed by protoporphyrin/coproporphyrin ferrochelatase: hemH (J1899_07075).
(9) Fe-coproporphyrin III => Heme. Fe-coproporphyrin III + 2 Hydrogen peroxide <=> Heme + 2 CO2 + 4 H2O (R11522, EC 1.3.98.5). Catalysed by hydrogen peroxide-dependent heme synthase: J1899_21190.

Siroheme biosynthesis, glutamyl-tRNA => siroheme (module M00846, complete in this genome)
(1) L-Glutamyl-tRNA(Glu) => (S)-4-Amino-5-oxopentanoate. Reaction R04109 (J1899_16325), as in step 1 of module M00926.
(2) (S)-4-Amino-5-oxopentanoate => 5-Aminolevulinate. Reaction R02272 (J1899_04910, hemL), as in step 2 of module M00926.
(3) 5-Aminolevulinate => Porphobilinogen. Reaction R00036 (hemB), as in step 3 of module M00926.
(4) Porphobilinogen => Hydroxymethylbilane. Reaction R00084 (hemC), as in step 4 of module M00926.
(5) Hydroxymethylbilane => Uroporphyrinogen III. Reaction R03165 (J1899_16310, cobA), as in step 5 of module M00926.
(6) Uroporphyrinogen III => Precorrin 2. 2 S-Adenosyl-L-methionine + Uroporphyrinogen III <=> 2 S-Adenosyl-L-homocysteine + Precorrin 2 (R03194, EC 2.1.1.107). Catalysed by uroporphyrinogen III methyltransferase / synthase: cobA.
(7) Precorrin 2 => Sirohydrochlorin. Precorrin 2 + NAD+ <=> Sirohydrochlorin + NADH + H+ (R03947, EC 1.3.1.76). Catalysed by precorrin-2 dehydrogenase: J1899_04410.
(8) Sirohydrochlorin => Siroheme. Siroheme + 2 H+ <=> Fe2+ + Sirohydrochlorin (R02864, EC 4.99.1.4). Catalysed by sirohydrochlorin ferrochelatase: J1899_04405.

Tetrahydrofolate biosynthesis, GTP => THF (module M00126, complete in this genome)
(1) GTP => Formamidopyrimidine nucleoside triphosphate. GTP + H2O <=> Formamidopyrimidine nucleoside triphosphate (R00428, EC 3.5.4.16). Catalysed by GTP cyclohydrolase IA: folE (J1899_14195).
(2) Formamidopyrimidine nucleoside triphosphate => 2,5-Diaminopyrimidine nucleoside triphosphate. Formamidopyrimidine nucleoside triphosphate + H2O <=> 2,5-Diaminopyrimidine nucleoside triphosphate + Formate (R05046, EC 3.5.4.16). Catalysed by GTP cyclohydrolase IA: folE.
(3) 2,5-Diaminopyrimidine nucleoside triphosphate <=> 2,5-Diamino-6-(5'-triphosphoryl-3',4'-trihydroxy-2'-oxopentyl)-amino-4-oxopyrimidine (R05048, EC 3.5.4.16). Catalysed by GTP cyclohydrolase IA: folE.
(4) 2,5-Diamino-6-(5'-triphosphoryl-3',4'-trihydroxy-2'-oxopentyl)-amino-4-oxopyrimidine => 7,8-Dihydroneopterin 3'-triphosphate. 7,8-Dihydroneopterin 3'-triphosphate + H2O <=> 2,5-Diamino-6-(5'-triphosphoryl-3',4'-trihydroxy-2'-oxopentyl)-amino-4-oxopyrimidine (R04639, EC 3.5.4.16). Catalysed by GTP cyclohydrolase IA: folE.
(5) 7,8-Dihydroneopterin 3'-triphosphate => Dihydroneopterin phosphate. Reaction R04638.
(6) Dihydroneopterin phosphate => 7,8-Dihydroneopterin. Reaction R04621.
  Alternative to steps 5-6: 7,8-Dihydroneopterin 3'-triphosphate => 7,8-Dihydroneopterin. 7,8-Dihydroneopterin 3'-triphosphate + 3 H2O <=> 7,8-Dihydroneopterin + 3 Orthophosphate (R04620, EC 3.1.3.1). Catalysed by alkaline phosphatase: J1899_20140.
(7) 7,8-Dihydroneopterin => 6-(Hydroxymethyl)-7,8-dihydropterin. 7,8-Dihydroneopterin <=> Glycolaldehyde + 6-(Hydroxymethyl)-7,8-dihydropterin (R03504, EC 4.1.2.25). Catalysed by 7,8-dihydroneopterin aldolase/epimerase/oxygenase: folB (J1899_00455).
(8) 6-(Hydroxymethyl)-7,8-dihydropterin => 6-Hydroxymethyl-7,8-dihydropterin diphosphate. ATP + 6-(Hydroxymethyl)-7,8-dihydropterin <=> AMP + 6-Hydroxymethyl-7,8-dihydropterin diphosphate (R03503, EC 2.7.6.3). Catalysed by 2-amino-4-hydroxy-6-hydroxymethyldihydropteridine diphosphokinase: folK (J1899_00460).
(9) From the product of step 7: 6-(Hydroxymethyl)-7,8-dihydropterin => Dihydropteroate. 6-(Hydroxymethyl)-7,8-dihydropterin + 4-Aminobenzoate <=> Dihydropteroate + H2O (R03066, EC 2.5.1.15). Catalysed by dihydropteroate synthase: folP (J1899_00450).
(10) From the product of step 8: 6-Hydroxymethyl-7,8-dihydropterin diphosphate => Dihydropteroate. 6-Hydroxymethyl-7,8-dihydropterin diphosphate + 4-Aminobenzoate <=> Diphosphate + Dihydropteroate (R03067, EC 2.5.1.15). Catalysed by dihydropteroate synthase: folP.
(11) Dihydropteroate => Dihydrofolate. ATP + Dihydropteroate + L-Glutamate <=> ADP + Orthophosphate + Dihydrofolate (R02237, EC 6.3.2.12, 6.3.2.17). Catalysed by dihydrofolate synthase / folylpolyglutamate synthase: J1899_16275.
(12) Dihydrofolate <=> Tetrahydrofolate. Tetrahydrofolate + NAD+ <=> Dihydrofolate + NADH + H+ (R00936, EC 1.5.1.3). Catalysed by dihydrofolate reductase: J1899_13590. Alternatively: Tetrahydrofolate + NADP+ <=> Dihydrofolate + NADPH + H+ (R00939, EC 1.5.1.3). Catalysed by dihydrofolate reductase: J1899_13590.

Pyrimidine ribonucleotide biosynthesis, UMP => UDP/UTP,CDP/CTP (module M00052, complete in this genome)
(1) UMP <=> UDP. ATP + UMP <=> ADP + UDP (R00158, EC 2.7.4.22). Catalysed by uridylate kinase: J1899_09820.
(2) UDP <=> UTP. ATP + UDP <=> ADP + UTP (R00156, EC 2.7.4.6). Catalysed by nucleoside-diphosphate kinase: ndk (J1899_14170).
(3) UTP => CTP. ATP + UTP + Ammonia <=> ADP + Orthophosphate + CTP (R00571, EC 6.3.4.2). Catalysed by CTP synthase: J1899_21060. Alternatively: ATP + UTP + L-Glutamine + H2O <=> ADP + Orthophosphate + CTP + L-Glutamate (R00573, EC 6.3.4.2). Catalysed by CTP synthase: J1899_21060.
(4) CTP <=> CDP. ATP + CDP <=> ADP + CTP (R00570, EC 2.7.4.6). Catalysed by nucleoside-diphosphate kinase: ndk.

Pantothenate biosynthesis, valine/L-aspartate => pantothenate (module M00119, complete in this genome)
(1) L-Valine <=> 3-Methyl-2-oxobutanoic acid. L-Valine + 2-Oxoglutarate <=> 3-Methyl-2-oxobutanoic acid + L-Glutamate (R01214, EC 2.6.1.42). Catalysed by branched-chain amino acid aminotransferase: J1899_12150.
(2) 3-Methyl-2-oxobutanoic acid => 2-Dehydropantoate. 5,10-Methylenetetrahydrofolate + 3-Methyl-2-oxobutanoic acid + H2O <=> Tetrahydrofolate + 2-Dehydropantoate (R01226, EC 2.1.2.11). Catalysed by 3-methyl-2-oxobutanoate hydroxymethyltransferase: panB (J1899_14035).
(3) 2-Dehydropantoate => (R)-Pantoate. (R)-Pantoate + NADP+ <=> 2-Dehydropantoate + NADPH + H+ (R02472, EC 1.1.1.169). Catalysed by 2-dehydropantoate 2-reductase: J1899_03885, J1899_09110.
(4) New starting compound: L-Aspartate => beta-Alanine. L-Aspartate <=> beta-Alanine + CO2 (R00489, EC 4.1.1.11). Catalysed by aspartate 1-decarboxylase: panD (J1899_14025).
(5) (R)-Pantoate + beta-Alanine => Pantothenate. ATP + (R)-Pantoate + beta-Alanine <=> AMP + Diphosphate + Pantothenate (R02473, EC 6.3.2.1). Catalysed by pantoate--beta-alanine ligase: J1899_14030.

Coenzyme A biosynthesis, pantothenate => CoA (module M00120, complete in this genome)
(1) Pantothenate => D-4'-Phosphopantothenate. ATP + Pantothenate <=> ADP + D-4'-Phosphopantothenate (R03018, EC 2.7.1.33). Catalysed by type III pantothenate kinase: J1899_00415; type II pantothenate kinase: J1899_11125.
(2) D-4'-Phosphopantothenate => (R)-4'-Phosphopantothenoyl-L-cysteine. CTP + D-4'-Phosphopantothenate + L-Cysteine <=> CMP + Diphosphate + (R)-4'-Phosphopantothenoyl-L-cysteine (R04231, EC 6.3.2.5). Catalysed by phosphopantothenoylcysteine decarboxylase / phosphopantothenate---cysteine ligase: coaBC (J1899_09370).
(3) (R)-4'-Phosphopantothenoyl-L-cysteine => Pantetheine 4'-phosphate. (R)-4'-Phosphopantothenoyl-L-cysteine <=> Pantetheine 4'-phosphate + CO2 (R03269, EC 4.1.1.36). Catalysed by phosphopantothenoylcysteine decarboxylase / phosphopantothenate---cysteine ligase: coaBC.
(4) Pantetheine 4'-phosphate => Dephospho-CoA. ATP + Pantetheine 4'-phosphate <=> Diphosphate + Dephospho-CoA (R03035, EC 2.7.7.3). Catalysed by pantetheine-phosphate adenylyltransferase: coaD (J1899_09050).
(5) Dephospho-CoA => CoA. ATP + Dephospho-CoA <=> ADP + CoA (R00130, EC 2.7.1.24). Catalysed by dephospho-CoA kinase: J1899_16730.

Molybdenum cofactor biosynthesis, GTP => molybdenum cofactor (module M00880, complete in this genome)
(1) GTP => (8S)-3',8-Cyclo-7,8-dihydroguanosine 5'-triphosphate. GTP + S-Adenosyl-L-methionine + Reduced acceptor <=> (8S)-3',8-Cyclo-7,8-dihydroguanosine 5'-triphosphate + 5'-Deoxyadenosine + L-Methionine + Acceptor (R09394, EC 4.1.99.22). Catalysed by GTP 3',8-cyclase: moaA (J1899_07380).
(2) (8S)-3',8-Cyclo-7,8-dihydroguanosine 5'-triphosphate => Precursor Z. (8S)-3',8-Cyclo-7,8-dihydroguanosine 5'-triphosphate + H2O <=> Precursor Z + Diphosphate (R11372, EC 4.6.1.17). Catalysed by cyclic pyranopterin monophosphate synthase: moaC (J1899_02115).
(3) Precursor Z => Molybdopterin. Precursor Z + 2 Thiocarboxy-[sulfur-carrier protein] <=> Molybdopterin + 2 Sulfur-carrier protein (R09395, EC 2.8.1.12). Catalysed by molybdopterin synthase catalytic subunit: J1899_21260.
(4) Molybdopterin => Adenylated molybdopterin. ATP + Molybdopterin <=> Diphosphate + Adenylated molybdopterin (R09726, EC 2.7.7.75). Catalysed by molybdopterin adenylyltransferase: J1899_16910.
(5) Adenylated molybdopterin => Molybdoenzyme molybdenum cofactor. Adenylated molybdopterin + Molybdate <=> Molybdoenzyme molybdenum cofactor + AMP + H2O (R09735, EC 2.10.1.1). Catalysed by molybdopterin molybdotransferase: J1899_07390, J1899_21265, J1899_21270.

C1-unit interconversion, prokaryotes (module M00140, complete in this genome)
(1) Tetrahydrofolate => 5,10-Methylenetetrahydrofolate. 5,10-Methylenetetrahydrofolate + Glycine + H2O <=> Tetrahydrofolate + L-Serine (R00945, EC 2.1.2.1). Catalysed by glycine hydroxymethyltransferase: J1899_20935.
(2) 5,10-Methylenetetrahydrofolate <=> 5,10-Methenyltetrahydrofolate. 5,10-Methylenetetrahydrofolate + NADP+ <=> 5,10-Methenyltetrahydrofolate + NADPH (R01220, EC 1.5.1.5). Catalysed by methylenetetrahydrofolate dehydrogenase (NADP+) / methenyltetrahydrofolate cyclohydrolase: J1899_13245.
(3) 5,10-Methenyltetrahydrofolate <=> 10-Formyltetrahydrofolate. 5,10-Methenyltetrahydrofolate + H2O <=> 10-Formyltetrahydrofolate + H+ (R01655, EC 3.5.4.9). Catalysed by methylenetetrahydrofolate dehydrogenase (NADP+) / methenyltetrahydrofolate cyclohydrolase: J1899_13245.
(4) 10-Formyltetrahydrofolate => Tetrahydrofolate. Tetrahydrofolate + Formate + ATP <=> ADP + Orthophosphate + 10-Formyltetrahydrofolate (R00943, EC 6.3.4.3). Catalysed by formate--tetrahydrofolate ligase: J1899_13710.

Lipoic acid biosynthesis, animals and bacteria, octanoyl-ACP => dihydrolipoyl-H => dihydrolipoyl-E2 (module M00883, complete in this genome)
(1) Octanoyl-[acp] => [Glycine cleavage system H]-N6-octanoyl-L-lysine. Octanoyl-[acp] + Glycine cleavage system H <=> [Glycine cleavage system H]-N6-octanoyl-L-lysine + Acyl-carrier protein (R12428, EC 2.3.1.181). Catalysed by lipoyl(octanoyl) transferase: J1899_14955.
(2) [Glycine cleavage system H]-N6-octanoyl-L-lysine => Dihydrolipoylprotein. [Glycine cleavage system H]-N6-octanoyl-L-lysine + [Fe-S] cluster scaffold protein carrying a [4Fe-4S]2+ cluster + 2 S-Adenosyl-L-methionine + 2 Reduced [2Fe-2S] ferredoxin + 8 H+ <=> Dihydrolipoylprotein + [Fe-S] cluster scaffold protein + 2 Hydrogen sulfide + 4 Fe2+ + 2 L-Methionine + 2 5'-Deoxyadenosine + 2 Oxidized [2Fe-2S] ferredoxin (R12424, EC 2.8.1.8). Catalysed by lipoyl synthase: lipA (J1899_18780).
(3) Dihydrolipoylprotein => Enzyme N6-(dihydrolipoyl)lysine. Dihydrolipoylprotein + Lipoyl-carrier protein E2 <=> Glycine cleavage system H + Enzyme N6-(dihydrolipoyl)lysine (R12432, EC 2.3.1.204). Catalysed by lipoyl-[GcvH]:protein N-lipoyltransferase: J1899_21180.

Heme biosynthesis, plants and bacteria, glutamate => heme (module M00121, partly present)
(1) L-Glutamate => L-Glutamyl-tRNA(Glu). tRNA(Glu) + L-Glutamate + ATP <=> L-Glutamyl-tRNA(Glu) + Diphosphate + AMP (R05578, EC 6.1.1.24). Catalysed by nondiscriminating glutamyl-tRNA synthetase: J1899_00605.
(2) L-Glutamyl-tRNA(Glu) => (S)-4-Amino-5-oxopentanoate. Reaction R04109 (J1899_16325), as in step 1 of module M00926.
(3) (S)-4-Amino-5-oxopentanoate => 5-Aminolevulinate. Reaction R02272 (J1899_04910, hemL), as in step 2 of module M00926.
(4) 5-Aminolevulinate => Porphobilinogen. Reaction R00036 (hemB), as in step 3 of module M00926.
(5) Porphobilinogen => Hydroxymethylbilane. Reaction R00084 (hemC), as in step 4 of module M00926.
(6) Hydroxymethylbilane => Uroporphyrinogen III. Reaction R03165 (J1899_16310, cobA), as in step 5 of module M00926.
(7) Uroporphyrinogen III => Coproporphyrinogen III. Reaction R03197 (hemE), as in step 6 of module M00926.
(8) Coproporphyrinogen III => Protoporphyrinogen IX. Coproporphyrinogen III + Oxygen <=> Protoporphyrinogen IX + 2 CO2 + 2 H2O (R03220, EC 1.3.3.3). Catalysed by coproporphyrinogen III oxidase: hemF (J1899_19135). Alternatively: Coproporphyrinogen III + 2 S-Adenosyl-L-methionine <=> Protoporphyrinogen IX + 2 CO2 + 2 L-Methionine + 2 5'-Deoxyadenosine (R06895, EC 1.3.98.3). Catalysed by oxygen-independent coproporphyrinogen III oxidase: J1899_06925, J1899_15465.
(9) Protoporphyrinogen IX => Protoporphyrin. Protoporphyrinogen IX + 3 Oxygen <=> Protoporphyrin + 3 Hydrogen peroxide (R03222, EC 1.3.3.4). Catalysed by protoporphyrinogen/coproporphyrinogen III oxidase: hemG, hemY.
(10) Protoporphyrin => Heme. Protoporphyrin + Fe2+ <=> Heme + 2 H+ (R00310, EC 4.98.1.1). Catalysed by protoporphyrin/coproporphyrin ferrochelatase: hemH.

Pimeloyl-ACP biosynthesis, BioC-BioH pathway, malonyl-ACP => pimeloyl-ACP (module M00572, partly present)
(1) Malonyl-[acyl-carrier protein] => Malonyl-[acp] methyl ester. Reaction R09543.
(2) Malonyl-[acp] methyl ester => 3-Ketoglutaryl-[acp] methyl ester. Malonyl-[acp] methyl ester + Malonyl-[acyl-carrier protein] <=> 3-Ketoglutaryl-[acp] methyl ester + CO2 + Acyl-carrier protein (R10115, EC 2.3.1.179). Catalysed by 3-oxoacyl-[acyl-carrier-protein] synthase II: fabF (J1899_07495).
(3) 3-Ketoglutaryl-[acp] methyl ester => 3-Hydroxyglutaryl-[acp] methyl ester. 3-Ketoglutaryl-[acp] methyl ester + NADPH + H+ <=> 3-Hydroxyglutaryl-[acp] methyl ester + NADP+ (R10116, EC 1.1.1.100). Catalysed by 3-oxoacyl-[acyl-carrier protein] reductase: J1899_05060, J1899_06545, fabG (J1899_09465), J1899_10025, J1899_11960, J1899_13335.
(4) 3-Hydroxyglutaryl-[acp] methyl ester => Enoylglutaryl-[acp] methyl ester. 3-Hydroxyglutaryl-[acp] methyl ester <=> Enoylglutaryl-[acp] methyl ester + H2O (R10117, EC 4.2.1.59). Catalysed by 3-hydroxyacyl-[acyl-carrier-protein] dehydratase: fabZ (J1899_20810).
(5) Enoylglutaryl-[acp] methyl ester => Glutaryl-[acp] methyl ester. Enoylglutaryl-[acp] methyl ester + NADPH + H+ <=> Glutaryl-[acp] methyl ester + NADP+ (R10118, EC 1.3.1.10). Catalysed by enoyl-[acyl-carrier protein] reductase I: fabI (J1899_07645).
(6) Glutaryl-[acp] methyl ester => 3-Ketopimeloyl-[acp] methyl ester. Glutaryl-[acp] methyl ester + Malonyl-[acyl-carrier protein] <=> 3-Ketopimeloyl-[acp] methyl ester + CO2 + Acyl-carrier protein (R10119, EC 2.3.1.179). Catalysed by 3-oxoacyl-[acyl-carrier-protein] synthase II: fabF.
(7) 3-Ketopimeloyl-[acp] methyl ester => 3-Hydroxypimeloyl-[acp] methyl ester. 3-Ketopimeloyl-[acp] methyl ester + NADPH + H+ <=> 3-Hydroxypimeloyl-[acp] methyl ester + NADP+ (R10120, EC 1.1.1.100). Catalysed by 3-oxoacyl-[acyl-carrier protein] reductase: J1899_05060, J1899_06545, fabG, J1899_10025, J1899_11960, J1899_13335.
(8) 3-Hydroxypimeloyl-[acp] methyl ester => Enoylpimeloyl-[acp] methyl ester. 3-Hydroxypimeloyl-[acp] methyl ester <=> Enoylpimeloyl-[acp] methyl ester + H2O (R10121, EC 4.2.1.59). Catalysed by 3-hydroxyacyl-[acyl-carrier-protein] dehydratase: fabZ.
(9) Enoylpimeloyl-[acp] methyl ester => Pimeloyl-[acyl-carrier protein] methyl ester. Enoylpimeloyl-[acp] methyl ester + NADPH + H+ <=> Pimeloyl-[acyl-carrier protein] methyl ester + NADP+ (R10122, EC 1.3.1.10). Catalysed by enoyl-[acyl-carrier protein] reductase I: fabI.
(10) Pimeloyl-[acyl-carrier protein] methyl ester => Pimeloyl-[acyl-carrier protein]. Reaction R09725.

Thiamine biosynthesis, prokaryotes, AIR (+ DXP/glycine) => TMP/TPP (module M00895, partly present)
(1) Sulfur-carrier protein => Adenylyl-[sulfur-carrier protein]. Sulfur-carrier protein + ATP <=> Adenylyl-[sulfur-carrier protein] + Diphosphate (R07459, EC 2.7.7.73). Catalysed by sulfur carrier protein ThiS adenylyltransferase: J1899_01415, J1899_02375, J1899_21250.
(2) Adenylyl-[sulfur-carrier protein] => Thiocarboxy-[sulfur-carrier protein]. [Enzyme]-S-sulfanylcysteine + Adenylyl-[sulfur-carrier protein] + Reduced acceptor <=> AMP + Thiocarboxy-[sulfur-carrier protein] + [Enzyme]-cysteine + Acceptor (R07461, EC 2.8.1.4). Catalysed by tRNA uracil 4-sulfurtransferase: thiI (J1899_16980).
(3) New starting compound: Glycine => Iminoglycine. Glycine + Oxygen <=> Iminoglycine + Hydrogen peroxide (R07463, EC 1.4.3.19). Catalysed by glycine oxidase: thiO (J1899_01400).
(4) 1-Deoxy-D-xylulose 5-phosphate + Iminoglycine + Thiocarboxy-[sulfur-carrier protein] => 2-[(2R,5Z)-2-Carboxy-4-methylthiazol-5(2H)-ylidene]ethyl phosphate. 1-Deoxy-D-xylulose 5-phosphate + Iminoglycine + Thiocarboxy-[sulfur-carrier protein] <=> 2-[(2R,5Z)-2-Carboxy-4-methylthiazol-5(2H)-ylidene]ethyl phosphate + Sulfur-carrier protein + 2 H2O (R10247, EC 2.8.1.10). Catalysed by thiazole synthase: J1899_01410.
(5) 2-[(2R,5Z)-2-Carboxy-4-methylthiazol-5(2H)-ylidene]ethyl phosphate <=> 2-(2-Carboxy-4-methylthiazol-5-yl)ethyl phosphate (R09977, EC 5.3.99.10). Catalysed by thiazole tautomerase (transcriptional regulator TenI): J1899_01395.
(6) New starting compound: Aminoimidazole ribotide => 4-Amino-2-methyl-5-(phosphooxymethyl)pyrimidine. Aminoimidazole ribotide + S-Adenosyl-L-methionine <=> 4-Amino-2-methyl-5-(phosphooxymethyl)pyrimidine + 5'-Deoxyadenosine + L-Methionine + Formate + CO (R03472, EC 4.1.99.17). Catalysed by phosphomethylpyrimidine synthase: thiC (J1899_19295).
(7) 4-Amino-2-methyl-5-(phosphooxymethyl)pyrimidine => 4-Amino-5-hydroxymethyl-2-methylpyrimidine diphosphate. ATP + 4-Amino-2-methyl-5-(phosphooxymethyl)pyrimidine <=> ADP + 4-Amino-5-hydroxymethyl-2-methylpyrimidine diphosphate (R04509, EC 2.7.4.7). Catalysed by hydroxymethylpyrimidine/phosphomethylpyrimidine kinase: thiD (J1899_12120).
(8) 4-Amino-5-hydroxymethyl-2-methylpyrimidine diphosphate + 2-(2-Carboxy-4-methylthiazol-5-yl)ethyl phosphate => Thiamin monophosphate. 4-Amino-5-hydroxymethyl-2-methylpyrimidine diphosphate + 2-(2-Carboxy-4-methylthiazol-5-yl)ethyl phosphate <=> Thiamin monophosphate + Diphosphate + CO2 (R10712, EC 2.5.1.3). Catalysed by thiamine-phosphate pyrophosphorylase: thiE (J1899_12110).
(9) Thiamin monophosphate => Thiamin diphosphate. Reaction R00617.

De novo pyrimidine biosynthesis, glutamine (+ PRPP) => UMP (module M00051, partly present)
(1) L-Glutamine => Carbamoyl phosphate. 2 ATP + L-Glutamine + HCO3- + H2O <=> 2 ADP + Orthophosphate + L-Glutamate + Carbamoyl phosphate (R00575, EC 6.3.5.5). Catalysed by carbamoyl-phosphate synthase large subunit: J1899_07435, carB (J1899_09310); carbamoyl-phosphate synthase small subunit: J1899_07430, carA (J1899_09305).
(2) Carbamoyl phosphate => N-Carbamoyl-L-aspartate. Carbamoyl phosphate + L-Aspartate <=> Orthophosphate + N-Carbamoyl-L-aspartate (R01397, EC 2.1.3.2). Catalysed by aspartate carbamoyltransferase catalytic subunit: J1899_09295.
(3) N-Carbamoyl-L-aspartate => (S)-Dihydroorotate. (S)-Dihydroorotate + H2O <=> N-Carbamoyl-L-aspartate (R01993, EC 3.5.2.3). Catalysed by dihydroorotase: J1899_09300.
(4) (S)-Dihydroorotate => Orotate. (S)-Dihydroorotate + NAD+ <=> Orotate + H+ + NADH (R01869, EC 1.3.1.14). Catalysed by dihydroorotate dehydrogenase electron transfer subunit: J1899_09315; dihydroorotate dehydrogenase (NAD+) catalytic subunit: J1899_09320.
(5) Orotate + 5-Phospho-alpha-D-ribose 1-diphosphate => Orotidine 5'-phosphate. Orotidine 5'-phosphate + Diphosphate <=> Orotate + 5-Phospho-alpha-D-ribose 1-diphosphate (R01870, EC 2.4.2.10). Catalysed by orotate phosphoribosyltransferase: J1899_09330.
(6) Orotidine 5'-phosphate => UMP. Orotidine 5'-phosphate <=> UMP + CO2 (R00965, EC 4.1.1.23). Catalysed by orotidine-5'-phosphate decarboxylase: pyrF (J1899_09325).

Adenine ribonucleotide biosynthesis, IMP => ADP,ATP (module M00049, partly present)
(1) IMP => N6-(1,2-Dicarboxyethyl)-AMP. Reaction R01135.
(2) N6-(1,2-Dicarboxyethyl)-AMP => AMP. N6-(1,2-Dicarboxyethyl)-AMP <=> Fumarate + AMP (R01083, EC 4.3.2.2). Catalysed by adenylosuccinate lyase: purB (J1899_02635).
(3) AMP => ADP. ATP + AMP <=> 2 ADP (R00127, EC 2.7.4.3). Catalysed by adenylate kinase: J1899_00825.
(4) ADP => ATP. ATP + NDP <=> ADP + Nucleoside triphosphate (R00331, EC 2.7.4.6). Catalysed by nucleoside-diphosphate kinase: ndk.

Further reactions
  2-Methoxy-6-all-trans-polyprenyl-1,4-benzoquinol => 5-Methoxy-2-methyl-3-(all-trans-polyprenyl)benzene-1,4-diol. S-Adenosyl-L-methionine + 2-Methoxy-6-all-trans-polyprenyl-1,4-benzoquinol <=> S-Adenosyl-L-homocysteine + 5-Methoxy-2-methyl-3-(all-trans-polyprenyl)benzene-1,4-diol (R09737, EC 2.1.1.201). Catalysed by demethylmenaquinone methyltransferase / 2-methoxy-6-polyprenyl-1,4-benzoquinol methylase: J1899_14180.
  Cob(II)yrinate a,c diamide => Adenosyl cobyrinate a,c diamide. 2 ATP + 2 Cob(II)yrinate a,c diamide + [Reduced NADPH---hemoprotein reductase] <=> 2 Triphosphate + 2 Adenosyl cobyrinate a,c diamide + [Oxidized NADPH---hemoprotein reductase] (R12184, EC 2.5.1.17). Catalysed by cob(I)alamin adenosyltransferase: J1899_01825.
  L-Formylkynurenine => L-Kynurenine. L-Formylkynurenine + H2O <=> Formate + L-Kynurenine (R01959, EC 3.5.1.9). Catalysed by arylformamidase: kynB (J1899_11365).
  Nicotinate D-ribonucleotide => Deamino-NAD+. ATP + Nicotinate D-ribonucleotide <=> Diphosphate + Deamino-NAD+ (R03005, EC 2.7.7.18). Catalysed by nicotinate-nucleotide adenylyltransferase: J1899_15540.
  Deamino-NAD+ => NAD+. ATP + Deamino-NAD+ + Ammonia <=> AMP + Diphosphate + NAD+ (R00189, EC 6.3.1.5). Catalysed by NAD+ synthase: nadE (J1899_12365).
  D-Glucose 1-phosphate => UDP-glucose. UTP + D-Glucose 1-phosphate <=> Diphosphate + UDP-glucose (R00289, EC 2.7.7.9). Catalysed by UTP--glucose-1-phosphate uridylyltransferase: galU (J1899_08245), galU (J1899_20500).
  UDP-glucose => UDP-glucuronate. UDP-glucose + H2O + 2 NAD+ <=> UDP-glucuronate + 2 NADH + 2 H+ (R00286, EC 1.1.1.22). Catalysed by UDPglucose 6-dehydrogenase: J1899_03360, J1899_20475.
  2-Oxo-3-hydroxy-4-phosphobutanoate <=> O-Phospho-4-hydroxy-L-threonine. O-Phospho-4-hydroxy-L-threonine + 2-Oxoglutarate <=> 2-Oxo-3-hydroxy-4-phosphobutanoate + L-Glutamate (R05085, EC 2.6.1.52). Catalysed by phosphoserine aminotransferase: serC (J1899_07025).
  Thiamin monophosphate => Thiamine. Thiamin monophosphate + H2O <=> Thiamine + Orthophosphate (R02135, EC 3.1.3.1). Catalysed by alkaline phosphatase: J1899_20140.
  Thiamine => Thiamin diphosphate. ATP + Thiamine <=> AMP + Thiamin diphosphate (R00619, EC 2.7.6.2). Catalysed by thiamine pyrophosphokinase: J1899_09420.
  3-Aminopropanal => beta-Alanine. 3-Aminopropanal + NAD+ + H2O <=> beta-Alanine + NADH + H+ (R00904, EC 1.2.1.3). Catalysed by aldehyde dehydrogenase (NAD+): J1899_05065, J1899_12310, J1899_19185.
  [Lipoyl-carrier protein E2]-N6-octanoyl-L-lysine => Enzyme N6-(dihydrolipoyl)lysine. [Lipoyl-carrier protein E2]-N6-octanoyl-L-lysine + [Fe-S] cluster scaffold protein carrying a [4Fe-4S]2+ cluster + 2 S-Adenosyl-L-methionine + 2 Reduced [2Fe-2S] ferredoxin + 8 H+ <=> Enzyme N6-(dihydrolipoyl)lysine + [Fe-S] cluster scaffold protein + 2 Hydrogen sulfide + 4 Fe2+ + 2 L-Methionine + 2 5'-Deoxyadenosine + 2 Oxidized [2Fe-2S] ferredoxin (R12423, EC 2.8.1.8). Catalysed by lipoyl synthase: lipA.
  Fe-coproporphyrin III => Heme. Fe-coproporphyrin III + 2 S-Adenosyl-L-methionine <=> Heme + 2 CO2 + 2 5'-Deoxyadenosine + 2 L-Methionine (R12002, EC 1.3.98.6). Catalysed by AdoMet-dependent heme synthase: J1899_18220.
  D-Ribose 5-phosphate + D-Glyceraldehyde 3-phosphate + L-Glutamine => Pyridoxal phosphate. D-Ribose 5-phosphate + D-Glyceraldehyde 3-phosphate + L-Glutamine <=> Pyridoxal phosphate + L-Glutamate + 3 H2O + Orthophosphate (R10089, EC 4.3.3.6). Catalysed by pyridoxal 5'-phosphate synthase pdxS subunit: pdxS (J1899_00085); pyridoxal 5'-phosphate synthase pdxT subunit: pdxT (J1899_00090).
  4-Amino-4-deoxychorismate => 4-Aminobenzoate. 4-Amino-4-deoxychorismate <=> 4-Aminobenzoate + Pyruvate (R05553, EC 4.1.3.38). Catalysed by 4-amino-4-deoxychorismate lyase: pabC (J1899_00445).
  Phylloquinone => Phylloquinol. Phylloquinone + NADH + H+ <=> Phylloquinol + NAD+ (R03816, EC 1.6.5.2). Catalysed by NAD(P)H dehydrogenase (quinone): J1899_05455.
  Heme => Heme O. Heme + H2O + trans,trans-Farnesyl diphosphate <=> Heme O + Diphosphate (R07411, EC 2.5.1.141). Catalysed by heme o synthase: J1899_08960, J1899_12395.
  Heme O => Heme A. Heme O + H2O + 2 Acceptor <=> Heme A + 2 Reduced acceptor (R07412, EC 1.17.99.9). Catalysed by heme a synthase: J1899_08955.
  GTP => 7,8-Dihydroneopterin 3'-triphosphate. GTP + H2O <=> 7,8-Dihydroneopterin 3'-triphosphate + Formate (R00424, EC 3.5.4.16). Catalysed by GTP cyclohydrolase IA: folE.
  7,8-Dihydroneopterin 3'-triphosphate => 6-Pyruvoyltetrahydropterin. 7,8-Dihydroneopterin 3'-triphosphate <=> 6-Pyruvoyltetrahydropterin + Triphosphate (R04286, EC 4.2.3.12). Catalysed by 6-pyruvoyltetrahydropterin/6-carboxytetrahydropterin synthase: queD (J1899_05980).
  4-Methyl-5-(2-phosphooxyethyl)thiazole + 4-Amino-5-hydroxymethyl-2-methylpyrimidine diphosphate => Thiamin monophosphate. 4-Amino-5-hydroxymethyl-2-methylpyrimidine diphosphate + 4-Methyl-5-(2-phosphooxyethyl)thiazole <=> Diphosphate + Thiamin monophosphate (R03223, EC 2.5.1.3). Catalysed by thiamine-phosphate pyrophosphorylase: thiE.
  Menaquinone => Menaquinol. Menaquinone + H+ + NADH <=> Menaquinol + NAD+ (R02964, EC 1.6.5.2). Catalysed by NAD(P)H dehydrogenase (quinone): J1899_05455.
  NAD+ => NADP+. ATP + NAD+ <=> ADP + NADP+ (R00104, EC 2.7.1.23). Catalysed by NAD+ kinase: J1899_07630, J1899_16955.
  Dihydrofolate <=> Folate. Dihydrofolate + NAD+ <=> Folate + NADH + H+ (R02235, EC 1.5.1.3). Catalysed by dihydrofolate reductase: J1899_13590.
  Folate => Tetrahydrofolate. Tetrahydrofolate + 2 NAD+ <=> Folate + 2 NADH + 2 H+ (R00937, EC 1.5.1.3). Catalysed by dihydrofolate reductase: J1899_13590.
  Tetrahydrofolate <=> THF-L-glutamate. ATP + Tetrahydrofolate + L-Glutamate <=> ADP + Orthophosphate + THF-L-glutamate (R00942, EC 6.3.2.17). Catalysed by dihydrofolate synthase / folylpolyglutamate synthase: J1899_16275.
  Folate => Tetrahydrofolate. Tetrahydrofolate + 2 NADP+ <=> Folate + 2 NADPH + 2 H+ (R00940, EC 1.5.1.3). Catalysed by dihydrofolate reductase: J1899_13590.
  Dihydrofolate <=> Folate. Dihydrofolate + NADP+ <=> Folate + NADPH + H+ (R02236, EC 1.5.1.3). Catalysed by dihydrofolate reductase: J1899_13590.
  4-Amino-5-hydroxymethyl-2-methylpyrimidine => 4-Amino-2-methyl-5-(phosphooxymethyl)pyrimidine. ATP + 4-Amino-5-hydroxymethyl-2-methylpyrimidine <=> ADP + 4-Amino-2-methyl-5-(phosphooxymethyl)pyrimidine (R03471, EC 2.7.1.49). Catalysed by hydroxymethylpyrimidine/phosphomethylpyrimidine kinase: thiD.
  5-(2-Hydroxyethyl)-4-methylthiazole => 4-Methyl-5-(2-phosphooxyethyl)thiazole. ATP + 5-(2-Hydroxyethyl)-4-methylthiazole <=> ADP + 4-Methyl-5-(2-phosphooxyethyl)thiazole (R04448, EC 2.7.1.50). Catalysed by hydroxyethylthiazole kinase: thiM (J1899_12115).
  Enzyme N6-(dihydrolipoyl)lysine <=> Enzyme N6-(lipoyl)lysine. Enzyme N6-(dihydrolipoyl)lysine + NAD+ <=> Enzyme N6-(lipoyl)lysine + NADH + H+ (R07618, EC 1.8.1.4). Catalysed by dihydrolipoyl dehydrogenase: lpdA (J1899_08835), lpdA (J1899_11710), lpdA (J1899_14780), lpdA (J1899_17425).
  Pyridoxal <=> Pyridoxal phosphate. ATP + Pyridoxal <=> ADP + Pyridoxal phosphate (R00174, EC 2.7.1.35). Catalysed by pyridoxine kinase: pdxK (J1899_21310).
  L-Methionine => S-Adenosyl-L-methionine. Orthophosphate + Diphosphate + S-Adenosyl-L-methionine <=> ATP + L-Methionine + H2O (R00177, EC 2.5.1.6). Catalysed by S-adenosylmethionine synthetase: J1899_17535.
  Nicotinate => Nicotinate D-ribonucleotide. Nicotinate D-ribonucleotide + Diphosphate + ADP + Orthophosphate <=> Nicotinate + 5-Phospho-alpha-D-ribose 1-diphosphate + ATP + H2O + H+ (R01724, EC 6.3.4.21). Catalysed by nicotinate phosphoribosyltransferase: J1899_12370, J1899_17165.
  Cob(I)alamin => Cobamide coenzyme. ATP + Cob(I)alamin <=> Triphosphate + Cobamide coenzyme (R01492, EC 2.5.1.17). Catalysed by cob(I)alamin adenosyltransferase: J1899_01825.
  Pyridoxine <=> Pyridoxine phosphate. ATP + Pyridoxine <=> ADP + Pyridoxine phosphate (R01909, EC 2.7.1.35). Catalysed by pyridoxine kinase: pdxK.
  L-Cysteine => [Enzyme]-S-sulfanylcysteine. [Enzyme]-cysteine + L-Cysteine <=> [Enzyme]-S-sulfanylcysteine + L-Alanine (R07460, EC 2.8.1.7). Catalysed by cysteine desulfurase: J1899_15860, J1899_16985.
  Octanoic acid => [Lipoyl-carrier protein E2]-N6-octanoyl-L-lysine. ATP + Octanoic acid + Lipoyl-carrier protein E2 <=> [Lipoyl-carrier protein E2]-N6-octanoyl-L-lysine + AMP + Diphosphate (R12429, EC 6.3.1.20). Catalysed by lipoate---protein ligase: J1899_07105.
  7,8-Dihydrobiopterin => Tetrahydrobiopterin. Tetrahydrobiopterin + NADP+ <=> 7,8-Dihydrobiopterin + NADPH + H+ (R11765, EC 1.5.1.3). Catalysed by dihydrofolate reductase: J1899_13590.
  THF-polyglutamate <=> THF-polyglutamate. ATP + THF-polyglutamate(n) + L-Glutamate <=> ADP + Orthophosphate + THF-polyglutamate(n+1) (R04241, EC 6.3.2.17). Catalysed by dihydrofolate synthase / folylpolyglutamate synthase: J1899_16275.

Modules complete in this genome
  Riboflavin biosynthesis, plants and bacteria, GTP => riboflavin/FMN/FAD (M00125)
  Tetrahydrofolate biosynthesis, GTP => THF (M00126)
  Pyrimidine ribonucleotide biosynthesis, UMP => UDP/UTP,CDP/CTP (M00052)
  C1-unit interconversion, prokaryotes (M00140)
  Menaquinone biosynthesis, chorismate (+ polyprenyl-PP) => menaquinol (M00116)
  Pantothenate biosynthesis, valine/L-aspartate => pantothenate (M00119)
  Coenzyme A biosynthesis, pantothenate => CoA (M00120)
  Siroheme biosynthesis, glutamyl-tRNA => siroheme (M00846)
  Lipoic acid biosynthesis, animals and bacteria, octanoyl-ACP => dihydrolipoyl-H => dihydrolipoyl-E2 (M00883)
  Molybdenum cofactor biosynthesis, GTP => molybdenum cofactor (M00880)
  Heme biosynthesis, bacteria, glutamyl-tRNA => coproporphyrin III => heme (M00926)
  Pyridoxal phosphate biosynthesis, R5P + glyceraldehyde-3P + glutamine => pyridoxal-P (M00916)
